AGORA2 Streptococcus mutans SA41: genome-scale metabolic model of Streptococcus mutans SA41 (version 2.01)
AGORA2 reconstructs the metabolism of human-associated microbes: drafts from KBase/ModelSEED refined with the DEMETER pipeline (Heinken et al. 2023, PMID 36658342).

The model has 1387 reactions, 1350 metabolites and 886 genes. Metabolites by compartment: cytosol 1192, extracellular space 158.

Subsystems (reactions, genes):
- Exchange/demand reaction: 168, 125
- Transport, extracellular: 151, 109
- Glycerophospholipid metabolism: 130, 38
- Fatty acid synthesis: 116, 7
- Cell wall biosynthesis: 61, 34
- Nucleotide interconversion: 54, 47
- Glycolysis/gluconeogenesis: 30, 47
- Valine, leucine, and isoleucine metabolism: 27, 21
- Xenobiotics metabolism: 27, 17
- Folate metabolism: 26, 28
- Methionine and cysteine metabolism: 25, 31
- Pyrimidine synthesis: 22, 16
- Arginine and proline metabolism: 21, 23
- Starch and sucrose metabolism: 19, 12
- Peptide metabolism: 18, 3
- Purine catabolism: 17, 20
- Pyruvate metabolism: 17, 29
- Ubiquinone and other terpenoid-quinone biosynthesis: 16, 1
- Histidine metabolism: 16, 19
- Tryptophan metabolism: 15, 16
- Flavonoid, isoflavonoid, and polyphenol metabolism: 15, 11
- Pyrimidine catabolism: 15, 16
- Aminosugar metabolism: 14, 17
- Fructose and mannose metabolism: 14, 23
- NAD metabolism: 14, 17
- Glycine, serine, alanine, and threonine metabolism: 13, 14
- Phenylalanine metabolism: 13, 19
- Pentose phosphate pathway: 13, 15
- Galactose metabolism: 11, 18
- Plant polysaccharide degradation: 11, 5
- Fatty acid oxidation: 11, 11
- Purine synthesis: 11, 11
- Lysine metabolism: 10, 11
- CoA synthesis: 10, 10
- Vitamin B12 metabolism: 10, 1
- Reactions with no subsystem: 10, 14
- Propanoate metabolism: 9, 15
- Pentose and glucuronate interconversions: 9, 13
- Urea cycle: 9, 9
- Citric acid cycle: 8, 11
- Alanine and aspartate metabolism: 8, 9
- Vitamin B6 metabolism: 7, 9
- Sulfur metabolism: 7, 10
- Glutamate metabolism: 7, 11
- Heme synthesis: 7, 2
- Squalene and cholesterol synthesis: 7, 14
- Terpenoid backbone biosynthesis: 6, 3
- Vitamin B2 metabolism: 6, 10
- Miscellaneous: 6, 10
- Inositol phosphate metabolism: 6, 6
- Thiamine metabolism: 6, 8
- Tyrosine metabolism: 5, 12
- Beta-alanine metabolism: 5, 9
- Butanoate metabolism: 5, 9
- Glutathione metabolism: 5, 8
- N-glycan degradation: 5, 3
- O-glycan degradation: 5, 2
- Nucleotide salvage pathway: 4, 7
- Drug metabolism: 4, 5
- Nucleotide sugar metabolism: 4, 8
- Tetrahydrobiopterin metabolism: 4, 5
- Cholesterol metabolism: 4, 3
- Lipopolysaccharide biosynthesis: 4, 6
- Vitamin A metabolism: 4, 5
- Unassigned: 4, 9
- Sphingolipid metabolism: 3, 1
- Ascorbate and aldarate metabolism: 3, 4
- Glyoxylate and dicarboxylate metabolism: 3, 4
- Benzoate degradation: 2, 3
- Zeatin biosynthesis: 2, 2
- Aminobenzoate degradation: 2, 2
- Atrazine degradation: 2, 2
- C5-branched dibasic acid metabolism: 2, 3
- Methane metabolism: 2, 2
- Bile acid metabolism: 2, 3
- tRNA Charging: 2, 1
- Histone phosphorylation: 2, 5
- Limonene and pinene degradation: 2, 2
- ROS detoxification: 2, 3
- Taurine and hypotaurine metabolism: 2, 2
- Carbon fixation pathways in prokaryotes: 1, 1
- Steroid metabolism: 1, 1
- Biotin metabolism: 1, 4
- Toluene degradation: 1, 1
- Geraniol degradation: 1, 2
- Primary amine metabolism: 1, 2
- Cyanoamino acid metabolism: 1, 2
- Oxidative phosphorylation: 1, 2
- Lipoate metabolism: 1, 1
- Carbon fixation in photosynthetic organisms: 1, 1
- Others: 1, 3
- CoA catabolism: 1, 1
- Bile acid synthesis: 1, 2